# Biosynthesis of amino acids - Flavobacterium sp. SLB02
KEGG pathway flz01230
Organism: Flavobacterium sp. SLB02 (Prokaryotes > Bacteria > Bacteroidota > Flavobacterium)
Projected from a reference pathway through KEGG orthologs, so not all of it need apply to this organism.
Only part of this genome's gene assignments is listed here.
Class: Pathway map

[Valine/isoleucine biosynthesis, pyruvate => valine / 2-oxobutanoate => isoleucine (module M00019, complete in this genome)]
Step 1: Pyruvate => (S)-2-Acetolactate. (S)-2-Acetolactate + CO2 <=> 2 Pyruvate (R00226, EC 2.2.1.6). Catalysed by acetolactate synthase I/II/III large subunit: ilvB (GIY83_08265); acetolactate synthase I/III small subunit: ilvN (GIY83_08260), ilvN (GIY83_09615).
Step 2: (S)-2-Acetolactate <=> 3-Hydroxy-3-methyl-2-oxobutanoic acid (R05071, EC 1.1.1.86). Catalysed by ketol-acid reductoisomerase: ilvC (GIY83_08255).
Step 3: 3-Hydroxy-3-methyl-2-oxobutanoic acid => (R)-2,3-Dihydroxy-3-methylbutanoate. (R)-2,3-Dihydroxy-3-methylbutanoate + NADP+ <=> 3-Hydroxy-3-methyl-2-oxobutanoic acid + NADPH + H+ (R04440, EC 1.1.1.86). Catalysed by ketol-acid reductoisomerase: ilvC.
- Alternative to steps 2-3: (S)-2-Acetolactate => (R)-2,3-Dihydroxy-3-methylbutanoate. (R)-2,3-Dihydroxy-3-methylbutanoate + NADP+ <=> (S)-2-Acetolactate + NADPH + H+ (R04439, EC 1.1.1.86). Catalysed by ketol-acid reductoisomerase: ilvC.
Step 4: (R)-2,3-Dihydroxy-3-methylbutanoate => 3-Methyl-2-oxobutanoic acid. (R)-2,3-Dihydroxy-3-methylbutanoate <=> 3-Methyl-2-oxobutanoic acid + H2O (R04441, EC 4.2.1.9). Catalysed by dihydroxy-acid dehydratase: ilvD (GIY83_08270).
Step 5: 3-Methyl-2-oxobutanoic acid <=> L-Valine. Reaction R01214.
Step 6: New starting compound: 2-Oxobutanoate => (S)-2-Aceto-2-hydroxybutanoate. Pyruvate + 2-Oxobutanoate <=> (S)-2-Aceto-2-hydroxybutanoate + CO2 (R08648, EC 2.2.1.6). Catalysed by acetolactate synthase I/II/III large subunit: ilvB; acetolactate synthase I/III small subunit: ilvN.
Step 7: (S)-2-Aceto-2-hydroxybutanoate <=> (R)-3-Hydroxy-3-methyl-2-oxopentanoate (R05069, EC 1.1.1.86). Catalysed by ketol-acid reductoisomerase: ilvC.
Step 8: (R)-3-Hydroxy-3-methyl-2-oxopentanoate => (R)-2,3-Dihydroxy-3-methylpentanoate. (R)-2,3-Dihydroxy-3-methylpentanoate + NADP+ <=> (R)-3-Hydroxy-3-methyl-2-oxopentanoate + NADPH + H+ (R05068, EC 1.1.1.86). Catalysed by ketol-acid reductoisomerase: ilvC.
Step 9: (R)-2,3-Dihydroxy-3-methylpentanoate => (S)-3-Methyl-2-oxopentanoic acid. (R)-2,3-Dihydroxy-3-methylpentanoate <=> (S)-3-Methyl-2-oxopentanoic acid + H2O (R05070, EC 4.2.1.9). Catalysed by dihydroxy-acid dehydratase: ilvD.
Step 10: (S)-3-Methyl-2-oxopentanoic acid <=> L-Isoleucine. Reaction R02199.

[Histidine biosynthesis, PRPP => histidine (module M00026, complete in this genome)]
Step 1: 5-Phospho-alpha-D-ribose 1-diphosphate => 1-(5-Phospho-D-ribosyl)-ATP. 1-(5-Phospho-D-ribosyl)-ATP + Diphosphate <=> ATP + 5-Phospho-alpha-D-ribose 1-diphosphate (R01071, EC 2.4.2.17). Catalysed by ATP phosphoribosyltransferase: GIY83_08345.
Step 2: 1-(5-Phospho-D-ribosyl)-ATP => Phosphoribosyl-AMP. 1-(5-Phospho-D-ribosyl)-ATP + H2O <=> Phosphoribosyl-AMP + Diphosphate (R04035, EC 3.6.1.31). Catalysed by phosphoribosyl-AMP cyclohydrolase / phosphoribosyl-ATP pyrophosphohydrolase: GIY83_08305.
Step 3: Phosphoribosyl-AMP => 5-(5-Phospho-D-ribosylaminoformimino)-1-(5-phosphoribosyl)-imidazole-4-carboxamide. Phosphoribosyl-AMP + H2O <=> 5-(5-Phospho-D-ribosylaminoformimino)-1-(5-phosphoribosyl)-imidazole-4-carboxamide (R04037, EC 3.5.4.19). Catalysed by phosphoribosyl-AMP cyclohydrolase / phosphoribosyl-ATP pyrophosphohydrolase: GIY83_08305.
Step 4: 5-(5-Phospho-D-ribosylaminoformimino)-1-(5-phosphoribosyl)-imidazole-4-carboxamide <=> N-(5'-Phospho-D-1'-ribulosylformimino)-5-amino-1-(5''-phospho-D-ribosyl)-4-imidazolecarboxamide (R04640, EC 5.3.1.16). Catalysed by phosphoribosylformimino-5-aminoimidazole carboxamide ribotide isomerase: hisA (GIY83_08320).
Step 5: N-(5'-Phospho-D-1'-ribulosylformimino)-5-amino-1-(5''-phospho-D-ribosyl)-4-imidazolecarboxamide => D-erythro-1-(Imidazol-4-yl)glycerol 3-phosphate. N-(5'-Phospho-D-1'-ribulosylformimino)-5-amino-1-(5''-phospho-D-ribosyl)-4-imidazolecarboxamide + L-Glutamine <=> D-erythro-1-(Imidazol-4-yl)glycerol 3-phosphate + 1-(5'-Phosphoribosyl)-5-amino-4-imidazolecarboxamide + L-Glutamate (R04558, EC 4.3.2.10). Catalysed by imidazole glycerol-phosphate synthase subunit HisF: hisF (GIY83_08310); imidazole glycerol-phosphate synthase subunit HisH: hisH (GIY83_08325).
Step 6: D-erythro-1-(Imidazol-4-yl)glycerol 3-phosphate => 3-(Imidazol-4-yl)-2-oxopropyl phosphate. D-erythro-1-(Imidazol-4-yl)glycerol 3-phosphate <=> 3-(Imidazol-4-yl)-2-oxopropyl phosphate + H2O (R03457, EC 4.2.1.19). Catalysed by imidazoleglycerol-phosphate dehydratase / histidinol-phosphatase: hisB (GIY83_08330).
Step 7: 3-(Imidazol-4-yl)-2-oxopropyl phosphate => L-Histidinol phosphate. L-Histidinol phosphate + 2-Oxoglutarate <=> 3-(Imidazol-4-yl)-2-oxopropyl phosphate + L-Glutamate (R03243, EC 2.6.1.9). Catalysed by histidinol-phosphate aminotransferase: hisC (GIY83_08335).
Step 8: L-Histidinol phosphate => L-Histidinol. L-Histidinol phosphate + H2O <=> L-Histidinol + Orthophosphate (R03013, EC 3.1.3.15). Catalysed by imidazoleglycerol-phosphate dehydratase / histidinol-phosphatase: hisB.
Step 9: L-Histidinol => L-Histidinal. L-Histidinol + NAD+ <=> L-Histidinal + NADH + H+ (R03012, EC 1.1.1.23). Catalysed by histidinol dehydrogenase: hisD (GIY83_08340).
Step 10: L-Histidinal => L-Histidine. L-Histidinal + H2O + NAD+ <=> L-Histidine + NADH + H+ (R01163, EC 1.1.1.23). Catalysed by histidinol dehydrogenase: hisD.

[Pentose phosphate pathway, non-oxidative phase, fructose-6P => ribose-5P (module M00007, complete in this genome)]
Step 1: D-Fructose 6-phosphate + D-Glyceraldehyde 3-phosphate <=> D-Erythrose 4-phosphate + D-Xylulose 5-phosphate (R01067, EC 2.2.1.1). Catalysed by transketolase: GIY83_24600.
Step 2: D-Erythrose 4-phosphate + D-Fructose 6-phosphate <=> Sedoheptulose 7-phosphate + D-Glyceraldehyde 3-phosphate. Sedoheptulose 7-phosphate + D-Glyceraldehyde 3-phosphate <=> D-Erythrose 4-phosphate + D-Fructose 6-phosphate (R08575, EC 2.2.1.2). Catalysed by transaldolase: fsa (GIY83_03155), fsa (GIY83_07110), fsa (GIY83_19300).
Step 3: Sedoheptulose 7-phosphate + D-Glyceraldehyde 3-phosphate <=> D-Ribose 5-phosphate + D-Xylulose 5-phosphate (R01641, EC 2.2.1.1). Catalysed by transketolase: GIY83_24600.
Step 4: D-Xylulose 5-phosphate <=> D-Ribulose 5-phosphate. Reaction R01529.
Step 5: D-Ribulose 5-phosphate <=> D-Ribose 5-phosphate. D-Ribose 5-phosphate <=> D-Ribulose 5-phosphate (R01056, EC 5.3.1.6). Catalysed by ribose 5-phosphate isomerase B: rpiB (GIY83_19820).

[Isoleucine biosynthesis, pyruvate => 2-oxobutanoate (module M00535, complete in this genome)]
Step 1: Pyruvate => (R)-2-Methylmalate. Reaction R07399.
Step 2: (R)-2-Methylmalate => 2-Methylmaleate. (R)-2-Methylmalate <=> 2-Methylmaleate + H2O (R03896, EC 4.2.1.35). Catalysed by 3-isopropylmalate/(R)-2-methylmalate dehydratase large subunit: leuC (GIY83_18395); 3-isopropylmalate/(R)-2-methylmalate dehydratase small subunit: leuD (GIY83_18400).
Step 3: 2-Methylmaleate => D-erythro-3-Methylmalate. 2-Methylmaleate + H2O <=> D-erythro-3-Methylmalate (R03898, EC 4.2.1.35). Catalysed by 3-isopropylmalate/(R)-2-methylmalate dehydratase large subunit: leuC; 3-isopropylmalate/(R)-2-methylmalate dehydratase small subunit: leuD.
Step 4: D-erythro-3-Methylmalate => 2-Oxobutanoate. 2-Oxobutanoate + CO2 + NADH + H+ <=> D-erythro-3-Methylmalate + NAD+ (R00994, EC 1.1.1.85). Catalysed by 3-isopropylmalate dehydrogenase: leuB (GIY83_08275), leuB (GIY83_18415).

[Proline biosynthesis, glutamate => proline (module M00015, complete in this genome)]
Step 1: L-Glutamate => L-Glutamyl 5-phosphate. ATP + L-Glutamate <=> ADP + L-Glutamyl 5-phosphate (R00239, EC 2.7.2.11). Catalysed by glutamate 5-kinase: proB (GIY83_11210).
Step 2: L-Glutamyl 5-phosphate => L-Glutamate 5-semialdehyde. Reaction R03313.
Step 3: L-Glutamate 5-semialdehyde => (S)-1-Pyrroline-5-carboxylate. L-Glutamate 5-semialdehyde <=> (S)-1-Pyrroline-5-carboxylate + H2O (R03314). Non-enzymatic.
Step 4: (S)-1-Pyrroline-5-carboxylate => L-Proline. L-Proline + NADP+ <=> (S)-1-Pyrroline-5-carboxylate + NADPH + H+ (R01251, EC 1.5.1.2). Catalysed by pyrroline-5-carboxylate reductase: proC (GIY83_20630).

[Urea cycle (module M00029, partly present)]
Step 1: Ammonia => Carbamoyl phosphate. Reaction R00149.
Step 2: Carbamoyl phosphate + L-Ornithine => L-Citrulline. Reaction R01398.
Step 3: L-Citrulline + L-Aspartate => N-(L-Arginino)succinate. ATP + L-Citrulline + L-Aspartate <=> AMP + Diphosphate + N-(L-Arginino)succinate (R01954, EC 6.3.4.5). Catalysed by argininosuccinate synthase: GIY83_11230.
Step 4: N-(L-Arginino)succinate => L-Arginine + Fumarate. N-(L-Arginino)succinate <=> Fumarate + L-Arginine (R01086, EC 4.3.2.1). Catalysed by argininosuccinate lyase: argH (GIY83_11190).
Step 5: L-Arginine => L-Ornithine + Urea. L-Arginine + H2O <=> L-Ornithine + Urea (R00551, EC 3.5.3.1). Catalysed by arginase: GIY83_02435.

[Serine biosynthesis, glycerate-3P => serine (module M00020, partly present)]
Step 1: 3-Phospho-D-glycerate <=> 3-Phosphonooxypyruvate. Reaction R01513.
Step 2: 3-Phosphonooxypyruvate <=> O-Phospho-L-serine. O-Phospho-L-serine + 2-Oxoglutarate <=> 3-Phosphonooxypyruvate + L-Glutamate (R04173, EC 2.6.1.52). Catalysed by phosphoserine aminotransferase: serC (GIY83_12610).
Step 3: O-Phospho-L-serine => L-Serine. O-Phospho-L-serine + H2O <=> L-Serine + Orthophosphate (R00582, EC 3.1.3.3). Catalysed by phosphoserine phosphatase: serB (GIY83_16320).

[Formaldehyde assimilation, ribulose monophosphate pathway (module M00345, partly present)]
Step 1: D-Ribulose 5-phosphate + Formaldehyde <=> D-arabino-Hex-3-ulose 6-phosphate. Reaction R05338.
Step 2: D-arabino-Hex-3-ulose 6-phosphate <=> D-Fructose 6-phosphate. Reaction R05339.
Step 3: D-Fructose 6-phosphate <=> D-Fructose 1,6-bisphosphate. ATP + D-Fructose 6-phosphate <=> ADP + D-Fructose 1,6-bisphosphate (R00756, EC 2.7.1.11). Catalysed by 6-phosphofructokinase 1: pfkA (GIY83_03020).
Step 4: D-Fructose 1,6-bisphosphate <=> D-Glyceraldehyde 3-phosphate. D-Fructose 1,6-bisphosphate <=> Glycerone phosphate + D-Glyceraldehyde 3-phosphate (R01068, EC 4.1.2.13). Catalysed by fructose-bisphosphate aldolase, class II: fbaA (GIY83_17590).

[Further reactions]
- LL-2,6-Diaminoheptanedioate <=> meso-2,6-Diaminoheptanedioate (R02735, EC 5.1.1.7). Catalysed by diaminopimelate epimerase: GIY83_24755.
- meso-2,6-Diaminoheptanedioate => L-Lysine. meso-2,6-Diaminoheptanedioate <=> L-Lysine + CO2 (R00451, EC 4.1.1.20). Catalysed by diaminopimelate decarboxylase: lysA (GIY83_14205).
- N-Succinyl-2-L-amino-6-oxoheptanedioate => N-Succinyl-LL-2,6-diaminoheptanedioate. N-Succinyl-LL-2,6-diaminoheptanedioate + 2-Oxoglutarate <=> N-Succinyl-2-L-amino-6-oxoheptanedioate + L-Glutamate (R04475, EC 2.6.1.17). Catalysed by acetylornithine/N-succinyldiaminopimelate aminotransferase: GIY83_11220.
- L-Homoserine => O-Phospho-L-homoserine. ATP + L-Homoserine <=> ADP + O-Phospho-L-homoserine (R01771, EC 2.7.1.39). Catalysed by homoserine kinase: GIY83_12035.
- L-Homocysteine => L-Methionine. 5-Methyltetrahydrofolate + L-Homocysteine <=> Tetrahydrofolate + L-Methionine (R00946, EC 2.1.1.13). Catalysed by 5-methyltetrahydrofolate--homocysteine methyltransferase: metH (GIY83_17350).
- N-Acetyl-L-glutamate => N-Acetyl-L-glutamate 5-phosphate. ATP + N-Acetyl-L-glutamate <=> ADP + N-Acetyl-L-glutamate 5-phosphate (R02649, EC 2.7.2.8). Catalysed by acetylglutamate kinase: argB (GIY83_11200).
- N-Acetyl-L-glutamate 5-semialdehyde => N-Acetylornithine. N-Acetylornithine + 2-Oxoglutarate <=> N-Acetyl-L-glutamate 5-semialdehyde + L-Glutamate (R02283, EC 2.6.1.11). Catalysed by acetylornithine/N-succinyldiaminopimelate aminotransferase: GIY83_11220.
- 2-Dehydro-3-deoxy-D-arabino-heptonate 7-phosphate => 3-Dehydroquinate. 2-Dehydro-3-deoxy-D-arabino-heptonate 7-phosphate <=> 3-Dehydroquinate + Orthophosphate (R03083, EC 4.2.3.4). Catalysed by 3-dehydroquinate synthase: aroB (GIY83_07880).
- 3-Dehydroquinate => 3-Dehydroshikimate. 3-Dehydroquinate <=> 3-Dehydroshikimate + H2O (R03084, EC 4.2.1.10). Catalysed by 3-dehydroquinate dehydratase II: aroQ (GIY83_24080).
- Shikimate => Shikimate 3-phosphate. ATP + Shikimate <=> ADP + Shikimate 3-phosphate (R02412, EC 2.7.1.71). Catalysed by shikimate kinase: GIY83_24580.
- 5-O-(1-Carboxyvinyl)-3-phosphoshikimate => Chorismate. 5-O-(1-Carboxyvinyl)-3-phosphoshikimate <=> Chorismate + Orthophosphate (R01714, EC 4.2.3.5). Catalysed by chorismate synthase: aroC (GIY83_03100).
- 3-Phospho-D-glyceroyl phosphate <=> 3-Phospho-D-glycerate. ATP + 3-Phospho-D-glycerate <=> ADP + 3-Phospho-D-glyceroyl phosphate (R01512, EC 2.7.2.3). Catalysed by phosphoglycerate kinase: pgk (GIY83_20025).
- Phosphoenolpyruvate => Pyruvate. ATP + Pyruvate <=> ADP + Phosphoenolpyruvate (R00200, EC 2.7.1.40). Catalysed by pyruvate kinase: pyk (GIY83_19125).
- L-Threonine => 2-Oxobutanoate. L-Threonine <=> 2-Oxobutanoate + Ammonia (R00996, EC 4.3.1.19). Catalysed by threonine dehydratase: ilvA (GIY83_15150).
- 1-(2-Carboxyphenylamino)-1-deoxy-D-ribulose 5-phosphate => Indoleglycerol phosphate. 1-(2-Carboxyphenylamino)-1-deoxy-D-ribulose 5-phosphate <=> Indoleglycerol phosphate + CO2 + H2O (R03508, EC 4.1.1.48). Catalysed by indole-3-glycerol phosphate synthase: trpC (GIY83_00920).
- O-Phospho-L-homoserine => L-Threonine. O-Phospho-L-homoserine + H2O <=> L-Threonine + Orthophosphate (R01466, EC 4.2.3.1). Catalysed by threonine synthase: thrC (GIY83_12040).
- Phenylpyruvate => L-Phenylalanine. L-Phenylalanine + 2-Oxoglutarate <=> Phenylpyruvate + L-Glutamate (R00694, EC 2.6.1.9). Catalysed by histidinol-phosphate aminotransferase: hisC.
- 3-(4-Hydroxyphenyl)pyruvate => L-Tyrosine. L-Tyrosine + 2-Oxoglutarate <=> 3-(4-Hydroxyphenyl)pyruvate + L-Glutamate (R00734, EC 2.6.1.9). Catalysed by histidinol-phosphate aminotransferase: hisC.
- D-Ribose 5-phosphate => 5-Phospho-alpha-D-ribose 1-diphosphate. ATP + D-Ribose 5-phosphate <=> AMP + 5-Phospho-alpha-D-ribose 1-diphosphate (R01049, EC 2.7.6.1). Catalysed by ribose-phosphate pyrophosphokinase: prs (GIY83_19205), prs (GIY83_21110).
- alpha-Isopropylmalate => (2R,3S)-3-Isopropylmalate. (2R,3S)-3-Isopropylmalate <=> alpha-Isopropylmalate (R10170, EC 4.2.1.33). Catalysed by 3-isopropylmalate/(R)-2-methylmalate dehydratase large subunit: leuC; 3-isopropylmalate/(R)-2-methylmalate dehydratase small subunit: leuD.
- (2R,3S)-3-Isopropylmalate => 4-Methyl-2-oxopentanoate. (2R,3S)-3-Isopropylmalate + NAD+ <=> 4-Methyl-2-oxopentanoate + CO2 + NADH + H+ (R10052, EC 1.1.1.85). Catalysed by 3-isopropylmalate dehydrogenase: leuB.
- L-Aspartate => L-Asparagine. ATP + L-Aspartate + L-Glutamine + H2O <=> AMP + Diphosphate + L-Asparagine + L-Glutamate (R00578, EC 6.3.5.4). Catalysed by asparagine synthase (glutamine-hydrolysing): GIY83_13735, GIY83_13740.
- L-Glutamate => L-Glutamine. ATP + L-Glutamate + Ammonia <=> ADP + Orthophosphate + L-Glutamine (R00253, EC 6.3.1.2). Catalysed by glutamine synthetase: GIY83_13290.
- L-Glutamine => L-Glutamate. 2 L-Glutamate + NADP+ <=> L-Glutamine + 2-Oxoglutarate + NADPH + H+ (R00114, EC 1.4.1.13). Catalysed by glutamate synthase (NADPH) large chain: gltB (GIY83_14195); glutamate synthase (NADPH) small chain: gltD (GIY83_14200).
- L-Serine => Pyruvate. L-Serine <=> Pyruvate + Ammonia (R00220, EC 4.3.1.19). Catalysed by threonine dehydratase: ilvA.
- (S)-1-Pyrroline-5-carboxylate => L-Proline. L-Proline + NAD+ <=> (S)-1-Pyrroline-5-carboxylate + NADH + H+ (R01248, EC 1.5.1.2). Catalysed by pyrroline-5-carboxylate reductase: proC.
- O-Acetyl-L-serine => S-Sulfo-L-cysteine. O-Acetyl-L-serine + Thiosulfate <=> S-Sulfo-L-cysteine + Acetate (R03132, EC 2.5.1.144). Catalysed by S-sulfo-L-cysteine synthase (O-acetyl-L-serine-dependent): cysM (GIY83_12440).
- L-Histidinol => L-Histidine. L-Histidinol + 2 NAD+ + H2O <=> L-Histidine + 2 NADH + 2 H+ (R01158, EC 1.1.1.23). Catalysed by histidinol dehydrogenase: hisD.

[Modules complete in this genome]
- Lysine biosynthesis, DAP aminotransferase pathway, aspartate => lysine (M00527)
- Valine/isoleucine biosynthesis, pyruvate => valine / 2-oxobutanoate => isoleucine (M00019)
- Tryptophan biosynthesis, chorismate => tryptophan (M00023)
- Histidine biosynthesis, PRPP => histidine (M00026)
- Glycolysis, core module involving three-carbon compounds (M00002)
- PRPP biosynthesis, ribose-5P => PRPP (M00005)
- Pentose phosphate pathway, non-oxidative phase, fructose-6P => ribose-5P (M00007)
- Proline biosynthesis, glutamate => proline (M00015)
- Isoleucine biosynthesis, pyruvate => 2-oxobutanoate (M00535)
- Isoleucine biosynthesis, threonine => 2-oxobutanoate => isoleucine (M00570)
- Leucine biosynthesis, 2-oxoisovalerate => 2-oxoisocaproate (M00432)
